PWY-8427 in an organism or community that the file does not name
Subsystem of F_prausnitzii_A2165 (cumbof/muODE), a genome-scale metabolic model of an organism or community that the file does not name. It holds 44 reactions and 1 gene.

- (R)-3-Hydroxybutanoyl-[acyl-carrier protein] => H2O + But-2-enoyl-[acyl-carrier protein] in the cytosol. (3R)-3-Hydroxybutanoyl-[acyl-carrier-protein] hydro-lyase (EC 4.2.1.59), no gene assigned. KEGG R04428; MetaNetX MNXR94886.
- (R)-3-Hydroxyacyl-[acyl-carrier protein] <=> H2O + But-2-enoyl-[acyl-carrier protein] in the cytosol. 3-hydroxyacyl-[acyl-carrier-protein] dehydratase (n-C4:0) (EC 4.2.1.59), no gene assigned.
- D-3-Hydroxyhexanoyl-[acp] <=> H2O + (2E)-Hexenoyl-[acp] in the cytosol. (3R)-3-Hydroxybutanoyl-[acyl-carrier-protein] hydro-lyase (EC 2.3.1.85, 2.3.1.86), encoded by CP022479_1_2350. KEGG R04954; MetaNetX MNXR94887.
- R-3-hydroxypalmitoyl-acyl-carrierprotein- <=> H2O + (2E)-Hexadecenoyl-[acp] in the cytosol. (3R)-3-Hydroxypalmitoyl-[acyl-carrier-protein] hydro-lyase (EC 2.3.1.85, 2.3.1.86), encoded by CP022479_1_2350. KEGG R04544; MetaNetX MNXR94881.
- (R)-3-Hydroxyoctanoyl-[acyl-carrier protein] => H2O + (2E)-Octenoyl-[acp] in the cytosol. (3R)-3-Hydroxybutanoyl-[acyl-carrier-protein] hydro-lyase (EC 2.3.1.85, 2.3.1.86), encoded by CP022479_1_2350. KEGG R04537; MetaNetX MNXR94888.
- HMA <=> H2O + (2E)-Tetradecenoyl-[acp] in the cytosol. (3R)-3-Hydroxypalmitoyl-[acyl-carrier-protein] hydro-lyase (EC 2.3.1.85, 2.3.1.86), encoded by CP022479_1_2350. KEGG R04568; MetaNetX MNXR94879.
- NADP + R-3-hydroxypalmitoyl-acyl-carrierprotein- <=> H+ + NADPH + 3-oxohexadecanoyl-acp in the cytosol. (3R)-3-Hydroxypalmitoyl-[acyl-carrier-protein]:NADP+ oxidoreductase (EC 2.3.1.85, 2.3.1.86), encoded by CP022479_1_2350. KEGG R04543; MetaNetX MNXR94946.
- NADP + D-3-Hydroxyhexanoyl-[acp] <=> H+ + NADPH + 3-Oxohexanoyl-[acp] in the cytosol. (3R)-3-Hydroxyhexanoyl-[acyl-carrier-protein]:NADP+ oxidoreductase (EC 2.3.1.85, 2.3.1.86), encoded by CP022479_1_2350. KEGG R04953; MetaNetX MNXR94952.
- H+ + NADPH + 3-oxodecanoyl-acp => NADP + (R)-3-Hydroxydecanoyl-[acyl-carrier protein] in the cytosol. (3R)-3-Hydroxydecanoyl-[acyl-carrier-protein]:NADP+ oxidoreductase (EC 2.3.1.85, 2.3.1.86), encoded by CP022479_1_2350. KEGG R04534; MetaNetX MNXR94941.
- (R)-3-Hydroxydecanoyl-[acyl-carrier protein] <=> H2O + (2E)-Decenoyl-[acp] in the cytosol. (3R)-3-Hydroxybutanoyl-[acyl-carrier-protein] hydro-lyase (EC 2.3.1.85, 2.3.1.86), encoded by CP022479_1_2350. KEGG R04535; MetaNetX MNXR94876.
- NADP + (R)-3-Hydroxybutanoyl-[acyl-carrier protein] <=> H+ + NADPH + Acetoacetyl-ACP in the cytosol. (3R)-3-Hydroxybutanoyl-[acyl-carrier protein]:NADP+ oxidoreductase (EC 2.3.1.85, 2.3.1.86), encoded by CP022479_1_2350. KEGG R04533; MetaNetX MNXR94951.
- NADP + D-3-Hydroxydodecanoyl-[acp] <=> H+ + NADPH + 3-oxododecanoyl-acp in the cytosol. (3R)-3-Hydroxydodecanoyl-[acyl-carrier-protein]:NADP+ oxidoreductase (EC 2.3.1.85, 2.3.1.86), encoded by CP022479_1_2350. KEGG R04964; MetaNetX MNXR94942.
- NADP + (R)-3-Hydroxyoctanoyl-[acyl-carrier protein] <=> H+ + NADPH + 3-oxooctanoyl-acp in the cytosol. (3R)-3-Hydroxyoctanoyl-[acyl-carrier-protein]:NADP+ oxidoreductase (EC 2.3.1.85, 2.3.1.86), encoded by CP022479_1_2350. KEGG R04536; MetaNetX MNXR94953.
- NADP + HMA <=> H+ + NADPH + 3-oxotetradecanoyl-acp in the cytosol. (3R)-3-Hydroxytetradecanoyl-[acyl-carrier-protein]:NADP+ oxidoreductase (EC 2.3.1.85, 2.3.1.86), encoded by CP022479_1_2350. KEGG R04566; MetaNetX MNXR94944.
- H+ + NADPH + 4-methyl-3-oxo-hexanoyl-ACP <=> NADP + 4-methyl-3-hydroxy-hexanoyl-ACP in the cytosol. 4-methyl-3-oxo-hexanoyl-ACP:NADP+ oxidoreductase (EC 1.1.1.100), no gene assigned.
- H+ + NADPH + 6-methyl-3-oxo-octanoyl-ACP <=> NADP + 6-methyl-3-hydroxy-octanoyl-ACP in the cytosol. 6-methyl-3-oxo-octanoyl-ACP:NADP+ oxidoreductase (EC 1.1.1.100), no gene assigned.
- H+ + NADPH + 8-methyl-3-oxo-decanoyl-ACP <=> NADP + 8-methyl-3-hydroxy-decanoyl-ACP in the cytosol. 8-methyl-3-oxo-decanoyl-ACP:NADP+ oxidoreductase (EC 1.1.1.100), no gene assigned.
- H+ + NADPH + 10-methyl-3-oxo-dodecanoyl-ACP <=> NADP + 10-methyl-3-hydroxy-dodecanoyl-ACP in the cytosol. 10-methyl-3-oxo-dodecanoyl-ACP:NADP+ oxidoreductase (EC 1.1.1.100), no gene assigned.
- H+ + NADPH + 12-methyl-3-oxo-tetra-decanoyl-ACP <=> NADP + 12-methyl-3-hydroxy-tetra-decanoyl-ACP in the cytosol. 12-methyl-3-oxo-tetra-decanoyl-ACP:NADP+ oxidoreductase (EC 1.1.1.100), no gene assigned.
- H+ + NADPH + 14-methyl-3-oxo-hexa-decanoyl-ACP <=> NADP + 14-methyl-3-hydroxy-hexa-decanoyl-ACP in the cytosol. 14-methyl-3-oxo-hexa-decanoyl-ACP:NADP+ oxidoreductase (EC 1.1.1.100), no gene assigned.
- H+ + NADPH + 5-methyl-3-oxo-hexanoyl-ACP <=> NADP + 5-methyl-3-hydroxy-hexanoyl-ACP in the cytosol. 5-methyl-3-oxo-hexanoyl-ACP:NADP+ oxidoreductase (EC 1.1.1.100), no gene assigned.
- H+ + NADPH + 7-methyl-3-oxo-octanoyl-ACP <=> NADP + 7-methyl-3-hydroxy-octanoyl-ACP in the cytosol. 7-methyl-3-oxo-octanoyl-ACP:NADP+ oxidoreductase (EC 1.1.1.100), no gene assigned.
- H+ + NADPH + 9-methyl-3-oxo-decanoyl-ACP <=> NADP + 9-methyl-3-hydroxy-decanoyl-ACP in the cytosol. 9-methyl-3-oxo-decanoyl-ACP:NADP+ oxidoreductase (EC 1.1.1.100), no gene assigned.
- H+ + NADPH + 11-methyl-3-oxo-dodecanoyl-ACP <=> NADP + 11-methyl-3-hydroxy-dodecanoyl-ACP in the cytosol. 11-methyl-3-oxo-dodecanoyl-ACP:NADP+ oxidoreductase (EC 1.1.1.100), no gene assigned.
- H+ + NADPH + 13-methyl-3-oxo-tetra-decanoyl-ACP <=> NADP + 13-methyl-3-hydroxy-tetra-decanoyl-ACP in the cytosol. 13-methyl-3-oxo-tetra-decanoyl-ACP:NADP+ oxidoreductase (EC 1.1.1.100), no gene assigned.
- H+ + NADPH + 15-methyl-3-oxo-hexa-decanoyl-ACP <=> NADP + 15-methyl-3-hydroxy-hexa-decanoyl-ACP in the cytosol. 15-methyl-3-oxo-hexa-decanoyl-ACP:NADP+ oxidoreductase (EC 1.1.1.100), no gene assigned.
- H+ + NADPH + 4-methyl-3-oxo-pentanoyl-ACP <=> NADP + 4-methyl-3-hydroxy-pentanoyl-ACP in the cytosol. 4-methyl-3-oxo-pentanoyl-ACP:NADP+ oxidoreductase (EC 1.1.1.100), no gene assigned.
- H+ + NADPH + 6-methyl-3-oxo-heptanoyl-ACP <=> NADP + 6-methyl-3-hydroxy-heptanoyl-ACP in the cytosol. 6-methyl-3-oxo-heptanoyl-ACP:NADP+ oxidoreductase (EC 1.1.1.100), no gene assigned.
- H+ + NADPH + 8-methyl-3-oxo-nonanoyl-ACP <=> NADP + 8-methyl-3-hydroxy-nonanoyl-ACP in the cytosol. 8-methyl-3-oxo-nonanoyl-ACP:NADP+ oxidoreductase (EC 1.1.1.100), no gene assigned.
- H+ + NADPH + 10-methyl-3-oxo-undecanoyl-ACP <=> NADP + 10-methyl-3-hydroxy-undecanoyl-ACP in the cytosol. 10-methyl-3-oxo-undecanoyl-ACP:NADP+ oxidoreductase (EC 1.1.1.100), no gene assigned.
- H+ + NADPH + 12-methyl-3-oxo-tridecanoyl-ACP <=> NADP + 12-methyl-3-hydroxy-tridecanoyl-ACP in the cytosol. 12-methyl-3-oxo-tridecanoyl-ACP:NADP+ oxidoreductase (EC 1.1.1.100), no gene assigned.
- H+ + NADPH + 14-methyl-3-oxo-pentadecanoyl-ACP <=> NADP + 14-methyl-3-hydroxy-pentadecanoyl-ACP in the cytosol. 14-methyl-3-oxo-pentadecanoyl-ACP:NADP+ oxidoreductase (EC 1.1.1.100), no gene assigned.
- H+ + NADPH + 3-Oxooctodecanoyl-ACP <=> NADP + 3-Hydroxyoctodecanoyl-ACP in the cytosol. 3-Hydroxyoctodecanoyl-ACP:NADP+ oxidoreductase (EC 1.1.1.100), no gene assigned.
- R-3-hydroxypalmitoyl-acyl-carrierprotein- <=> H2O + 2-Hexadecenoyl-[acyl-carrier protein] in the cytosol. (3R)-3-Hydroxypalmitoyl-[acyl-carrier protein] hydro-lyase (EC 4.2.1.59), no gene assigned.
- H+ + NADPH + 3-oxo-cis-dodec-5-enoyl-[acyl-carrier protein] <=> NADP + (R)-3-hydroxy-cis-dodec-5-enoyl-[acyl-carrier protein] in the cytosol. 3-oxoacyl-[acyl-carrier-protein] reductase (n-C12:1) (EC 1.1.1.100), no gene assigned.
- (R)-3-hydroxy-cis-dodec-5-enoyl-[acyl-carrier protein] => H2O + trans-3-cis-5-dodecenoyl-[acyl-carrier protein] in the cytosol. 3-hydroxyacyl-[acyl-carrier-protein] dehydratase (n-C12:1) (EC 4.2.1.59), no gene assigned.
- H+ + NADPH + 3-oxo-cis-myristol-7-eoyl-[acyl-carrier protein] <=> NADP + (R)-3-hydroxy-cis-myristol-7-eoyl-[acyl-carrier protein] in the cytosol. 3-oxoacyl-[acyl-carrier-protein] reductase (n-C14:1) (EC 1.1.1.100), no gene assigned.
- (R)-3-hydroxy-cis-myristol-7-eoyl-[acyl-carrier protein] => H2O + trans-3-cis-7-myristoleoyl-[acyl-carrier protein] in the cytosol. 3-hydroxyacyl-[acyl-carrier-protein] dehydratase (n-C14:1) (EC 4.2.1.59), no gene assigned.
- H+ + NADPH + 3-oxo-cis-palm-9-eoyl-[acyl-carrier protein] <=> NADP + (R)-3-hydroxy-cis-palm-9-eoyl-[acyl-carrier protein] in the cytosol. 3-oxoacyl-[acyl-carrier-protein] reductase (n-C16:1) (EC 1.1.1.100), no gene assigned.
- (R)-3-hydroxy-cis-palm-9-eoyl-[acyl-carrier protein] => H2O + trans-3-cis-9-palmitoleoyl-[acyl-carrier protein] in the cytosol. 3-hydroxyacyl-[acyl-carrier-protein] dehydratase (n-C16:1) (EC 4.2.1.59), no gene assigned.
- H+ + NADPH + 3-Oxooctadecanoyl-[acyl-carrier protein] <=> NADP + R-3-Hydroxyoctadecanoyl-acyl-carrierprotein- in the cytosol. 3-oxoacyl-[acyl-carrier-protein] reductase (n-C18:0) (EC 1.1.1.100), no gene assigned.
- R-3-Hydroxyoctadecanoyl-acyl-carrierprotein- => H2O + trans-octadec-2-enoyl-[acyl-carrier protein] in the cytosol. 3-hydroxyacyl-[acyl-carrier-protein] dehydratase (n-C18:0) (EC 4.2.1.59), no gene assigned. KEGG R07764; MetaNetX MNXR94883.
- H+ + NADPH + 3-oxo-cis-vacc-11-enoyl-[acyl-carrier protein] <=> NADP + (R)-3-hydroxy-cis-vacc-11-enoyl-[acyl-carrier protein] in the cytosol. 3-oxoacyl-[acyl-carrier-protein] reductase (n-C18:1) (EC 1.1.1.100), no gene assigned.
- (R)-3-hydroxy-cis-vacc-11-enoyl-[acyl-carrier protein] => H2O + trans-3-cis-11-vacceoyl-[acyl-carrier protein] in the cytosol. 3-hydroxyacyl-[acyl-carrier-protein] dehydratase (n-C18:1) (EC 4.2.1.59), no gene assigned.